AGORA2 Bifidobacterium breve JCM 7017: Urea cycle
Organism: Bifidobacterium breve JCM 7017
6 reactions and 3 genes.

1. N-acetylglutamate synthase (ACGS), EC 2.3.1.1
   Acetyl-CoA + L-glutamate → N-acetyl-L-glutamate(2-) + CoA + H+  (cytosol)
   Genes: B7017_RS03220
   MetaNetX MNXR30582

2. N-acetyl-g-glutamyl-phosphate reductase (AGPR), EC 1.2.1.38
   2-acetamido-5-oxopentanoate + NADP+ + phosphate ⇌ N-acetyl-L-gamma-glutamyl phosphate(3-) + H+ + NADPH  (cytosol)
   Genes: B7017_RS03215
   MetaNetX MNXR571

3. L-Glutamate 5-Semialdehyde Dehydratase (Spontaneous) (G5SADs)
   L-Glutamate 5-semialdehyde → 1-Pyrroline-5-carboxylate + H2O + H+  (cytosol)
   Rhea 28237; KEGG R03314; MetaNetX MNXR99897

4. ornithine carbamoyltransferase (OCBT), EC 2.1.3.3
   Carbamoyl phosphate + Ornithine ⇌ L-citrulline + H+ + phosphate  (cytosol)
   Genes: B7017_RS03235
   MetaNetX MNXR51003

5. Ornithine Decarboxylase (ORNDC), EC 4.1.1.17
   H+ + Ornithine → CO2 + Putrescine  (cytosol)
   Rhea 22967; KEGG R00670; MetaNetX MNXR102209

6. Spermidine Synthase (SPMS), EC 2.5.1.16
   S-Adenosylmethioninamine + Putrescine → 5-Methylthioadenosine + H+ + Spermidine  (cytosol)
   KEGG R01920; MetaNetX MNXR95860